One subsystem of MM130.1 (migp11/consistency-analysis), a genome-scale metabolic model of an organism or community that the file does not name: 13 reactions and 1 gene.

- GTP + H2O => Formamidopyrimidine nucleoside triphosphate in the cytosol. GTP 7,8-8,9-dihydrolase (EC 3.5.4.16), encoded by GENE.
- H2O + Formamidopyrimidine nucleoside triphosphate => 2,5-Diaminopyrimidine nucleoside triphosphate + Formate + H+ in the cytosol. Formamidopyrimidine nucleoside triphosphate 7,8-8,9-dihydrolase (EC 3.5.4.16), encoded by GENE.
- 2,5-Diaminopyrimidine nucleoside triphosphate => 2,5-Diamino-6-(5'-triphosphoryl-3',4'-trihydroxy-2'-oxopentyl)- amino-4-oxopyrimidine in the cytosol. GTP 7,8-8,9-dihydrolase (EC 3.5.4.16), encoded by GENE.
- 2,5-Diamino-6-(5'-triphosphoryl-3',4'-trihydroxy-2'-oxopentyl)- amino-4-oxopyrimidine => 7,8-Dihydroneopterin 3'-triphosphate + H2O in the cytosol. 2-Amino-4-hydroxy-6-(erythro-1,2,3-trihydroxypropyl) (EC 3.5.4.16), encoded by GENE.
- 7,8-Dihydroneopterin 3'-triphosphate => 6-Pyruvoyltetrahydropterin + H+ + Triphosphate in the cytosol. 2-Amino-4-hydroxy-6-(erythro-1,2,3-trihydroxypropyl) (EC 4.2.3.12), encoded by GENE.
- 6-Pyruvoyltetrahydropterin + NADPH + H+ => 6-Lactoyl-5,6,7,8-tetrahydropterin + NADP in the cytosol. 6-Lactoyl-5,6,7,8-tetrahydropterin:NADP+ 2'-oxidoreductase (EC 1.1.1.153), encoded by GENE.
- 6-Lactoyl-5,6,7,8-tetrahydropterin + NADPH + H+ => NADP + Tetrahydrobiopterin in the cytosol. Tetrahydrobiopterin:NADP+ oxidoreductase (EC 1.1.1.153), encoded by GENE.
- NADH + Dihydrobiopterin + H+ <=> Tetrahydrobiopterin + NAD in the cytosol. NADH:6,7-dihydropteridine oxidoreductase (EC 1.5.1.34), encoded by GENE.
- NADPH + Dihydrobiopterin + H+ <=> NADP + Tetrahydrobiopterin in the cytosol. NADPH:6,7-dihydropteridine oxidoreductase (EC 1.5.1.34), encoded by GENE.
- O2 + Tetrahydrobiopterin + L-Phenylalanine => 4a-Hydroxytetrahydrobiopterin + DL-Tyrosine in the cytosol. L-phenylalanine,tetrahydrobiopterin:oxygen (EC 1.14.16.1), encoded by GENE.
- 4a-Hydroxytetrahydrobiopterin => H2O + Dihydrobiopterin in the cytosol. 4a-hydroxytetrahydrobiopterin hydro-lyase (EC 4.2.1.96), encoded by GENE.
- O2 + L-Arginine + NADPH => NADP + N-(omega)-Hydroxyarginine + H2O in the cytosol. L-Arginine,NADPH:oxygen oxidoreductase (nitric-oxide-forming) (EC 1.14.13.39), encoded by GENE.
- O2 + NADPH + 2 N-(omega)-Hydroxyarginine => 2 NO + NADP + 2 Citrulline + 3 H+ in the cytosol. N-(omega)-Hydroxyarginine,NADPH:oxygen oxidoreductase (EC 1.14.13.39), encoded by GENE.

Subsystem: Pterin biosynthesis